Cardiolipin Biosynthesis CL(a-13:0/i-14:0/a-21:0/i-18:0)[rac] (PW523890)

Organism: Mus musculus
Category: Metabolic
Propagated by homology from PW398051

Description:
Cardiolipin (CL) is an important component of the inner mitochondrial membrane where it constitutes about 20% of the total lipid composition. It is essential for the optimal function of numerous enzymes that are involved in mitochondrial energy metabolism (Wikipedia). Cardiolipin biosynthesis occurs mainly in the mitochondria, but there also exists an alternative synthesis route for CDP-diacylglycerol that takes place in the endoplasmic reticulum. This second route may supplement this pathway. All membrane-localized enzymes are coloured dark green in the image. First, dihydroxyacetone phosphate (or glycerone phosphate) from glycolysis is used by the cytosolic enzyme glycerol-3-phosphate dehydrogenase [NAD(+)] to synthesize sn-glycerol 3-phosphate. Second, the mitochondrial outer membrane enzyme glycerol-3-phosphate acyltransferase esterifies an acyl-group to the sn-1 position of sn-glycerol 3-phosphate to form 1-acyl-sn-glycerol 3-phosphate (lysophosphatidic acid or LPA). Third, the enzyme 1-acyl-sn-glycerol-3-phosphate acyltransferase converts LPA into phosphatidic acid (PA or 1,2-diacyl-sn-glycerol 3-phosphate) by esterifying an acyl-group to the sn-2 position of the glycerol backbone. PA is then transferred to the inner mitochondrial membrane to continue cardiolipin synthesis. Fourth, magnesium-dependent phosphatidate cytidylyltransferase catalyzes the conversion of PA into CDP-diacylglycerol. Fifth, CDP-diacylglycerol--glycerol-3-phosphate 3-phosphatidyltransferase synthesizes phosphatidylglycerophosphate (PGP). Sixth, phosphatidylglycerophosphatase and protein-tyrosine phosphatase dephosphorylates PGP to form phosphatidylglycerol (PG). Last, cardiolipin synthase catalyzes the synthesis of cardiolipin by transferring a phosphatidyl group from a second CDP-diacylglycerol to PG. It requires a divalent metal cation cofactor.

Reactions among these elements:
1. Dihydroxyacetone phosphate + NADH => Glycerol 3-phosphate + NAD; catalyst: Glycerol-3-phosphate dehydrogenase [NAD(+)], cytoplasmic (Gpd1)
2. Anteisotridecanoyl-CoA + Glycerol 3-phosphate => Coenzyme A + LysoPA(a-13:0/0:0); catalyst: Glycerol-3-phosphate acyltransferase
3. LysoPA(a-13:0/0:0) + Isotetradecanoyl-CoA => PA(a-13:0/i-14:0) + Coenzyme A; catalyst: 1-Acyl-sn-glycerol-3-phosphate acyltransferase epsilon
4. Cytidine triphosphate + PA(a-13:0/i-14:0) => Pyrophosphate + CDP-DG(a-13:0/i-14:0); catalyst: Phosphatidate cytidylyltransferase 2
5. CDP-DG(a-13:0/i-14:0) + Glycerol 3-phosphate => PGP(a-13:0/i-14:0) + Cytidine monophosphate; catalyst: CDP-diacylglycerol--glycerol-3-phosphate 3-phosphatidyltransferase, mitochondrial

Proteins:
Glycerol-3-phosphate dehydrogenase [NAD(+)], cytoplasmic (Gpd1, P13707); Glycerol-3-phosphate dehydrogenase [NAD(+)], cytoplasmic (Gpd1, Q5DTS5); 1-Acyl-sn-glycerol-3-phosphate acyltransferase epsilon (Agpat5, Q9D1E8); 1-acyl-sn-glycerol-3-phosphate acyltransferase epsilon (Agpat5, Q8CGN6); Phosphatidate cytidylyltransferase 2 (Cds2, Q99L43); Phosphatidate cytidylyltransferase 2 (Cds2, Q6NSU1); CDP-diacylglycerol--glycerol-3-phosphate 3-phosphatidyltransferase, mitochondrial (Pgs1, Q8BHF7); CDP-diacylglycerol--glycerol-3-phosphate 3-phosphatidyltransferase, mitochondrial (Pgs1, Q8R4R7); Phosphatidylglycerophosphatase and protein-tyrosine phosphatase 1 (Ptpmt1, Q66GT5); Phosphatidylglycerophosphatase and protein-tyrosine phosphatase 1 (Ptpmt1, Q9D622); Glycerol-3-phosphate acyltransferase; Cardiolipin synthase

Genes in the diagram:
Gpam, Crls1

Metabolites:
Anteisotridecanoyl-CoA; CDP-DG(a-13:0/i-14:0); CDP-DG(a-21:0/i-18:0); Coenzyme A; Cytidine monophosphate; Cytidine triphosphate; Dihydroxyacetone phosphate; Glycerol 3-phosphate; Hydrogen Ion; Isotetradecanoyl-CoA; LysoPA(a-13:0/0:0); NAD; NADH; PA(a-13:0/i-14:0); PG(16:0/16:0); PGP(a-13:0/i-14:0); Phosphate; Pyrophosphate; Water